Glutamate metabolism in Campylobacter jejuni jejuni M1
Subsystem of AGORA 1.03 Campylobacter jejuni jejuni M1, a genome-scale metabolic model of Campylobacter jejuni jejuni M1. It holds 8 reactions and 5 genes.

1. glutamate racemase, EC 5.1.1.3
   D-Glutamate ⇌ L-glutamate(1-)  (cytosol)
   Genes: 645464.7.peg.1577

2. L-Alanine Transaminase, EC 2.6.1.2
   2-Oxoglutarate + L-alanine ⇌ L-glutamate(1-) + pyruvate  (cytosol)

3. Glutamine Synthetase, EC 6.3.1.2
   ATP + L-glutamate(1-) + Ammonium → ADP + L-glutamine + H+ + phosphate  (cytosol)
   Genes: 645464.7.peg.678

4. L-Glutamate:NADP+ oxidoreductase (transaminating)
   2 L-glutamate(1-) + NADP+ ⇌ 2-Oxoglutarate + L-glutamine + H+ + NADPH  (cytosol)
   Genes: 645464.7.peg.8 and 645464.7.peg.7

5. glutamate dehydrogenase (NADP), EC 1.4.1.13, 1.4.1.3, 1.4.1.4
   L-glutamate(1-) + H2O + NADP+ ⇌ 2-Oxoglutarate + H+ + NADPH + Ammonium  (cytosol)

6. glutamate synthase (NADPH), EC 1.4.1.13
   2-Oxoglutarate + L-glutamine + H+ + NADPH → 2 L-glutamate(1-) + NADP+  (cytosol)
   Genes: 645464.7.peg.7 and 645464.7.peg.8

7. 1-pyrroline-5-carboxylate dehydrogenase, EC 1.2.1.88, 1.5.1.12
   1-Pyrroline-5-carboxylate + 2 H2O + NAD+ → L-glutamate(1-) + H+ + NADH  (cytosol)
   Genes: 645464.7.peg.1430

8. 1-pyrroline-5-carboxylate dehydrogenase, EC 1.2.1.88, 1.5.1.12
   L-Glutamate 5-semialdehyde + H2O + NAD+ → L-glutamate(1-) + 2 H+ + NADH  (cytosol)
   Genes: 645464.7.peg.1430